1328.24 (emmamglass/Bacterial_Pathogens_GENRE_Database): Glycine, serine and threonine metabolism
Organism: Streptococcus anginosus
11 reactions and 15 genes.
The model file names no subsystems; reactions are grouped by the subsystem or pathway that their identifiers have in BiGG, VMH, KEGG or MetaCyc, so a group may be only a fragment of its pathway.
Gene identifiers with a prefix, such as sans:DK43_05535, appear to be sequence matches in KEGG and can belong to other species.

- Dihydrolipolprotein + NAD ⇌ Lipoylprotein + NADH + H+ in the cytosol. dihydrolipoylprotein:NAD+ oxidoreductase (EC 1.8.1.4), encoded by sans:DK43_05535.
- L-Aspartate + ATP ⇌ ADP + 4-Phospho-L-aspartate in the cytosol. Aspartate Kinase (EC 2.7.2.4), encoded by sans:DK43_08765.
- 4-Phospho-L-aspartate + NADPH + H+ ⇌ L-Aspartate4-semialdehyde + NADP + Phosphate in the cytosol. Aspartate-Semialdehyde Dehydrogenase (EC 1.2.1.11), encoded by kci:CKCE_0405 or sans:DK43_04650.
- NAD + L-Homoserine ⇌ NADH + H+ + L-Aspartate4-semialdehyde in the cytosol. Homoserine Dehydrogenase (EC 1.1.1.3), encoded by sans:DK43_05025.
- NADP + L-Homoserine ⇌ NADPH + H+ + L-Aspartate4-semialdehyde in the cytosol. Homoserine Dehydrogenase (EC 1.1.1.3), encoded by sans:DK43_05025.
- Ectoine + H2O ⇌ (2S)-2-acetamido-4-aminobutanoate in the cytosol. R09800 (EC 3.5.4.44), encoded by gtn:GTNG_2272 or aqt:FN924_17770.
- phosphoserine + H2O → Phosphate + L-Serine in the cytosol. L-O-Phosphoserine phosphohydrolase (EC 3.1.3.3), encoded by sans:DK43_06530 or tki:TKV_c12640.
- L-Serine + Tetrahydrofolate ⇌ H2O + Glycine + 5-10-Methylenetetrahydrofolate in the cytosol. 5,10-Methylenetetrahydrofolate:glycine hydroxymethyltransferase (EC 2.1.2.1), encoded by emt:CPZ25_004365 or sans:DK43_05600.
- L-Serine → NH3 + Pyruvate in the cytosol. L-Serine Ammonia-Lyase (EC 4.2.1.13, 4.3.1.17, 4.3.1.19), encoded by sans:DK43_00245 or sans:DK43_00240.
- ATP + L-Homoserine → O-Phospho-L-homoserine + ADP + H+ in the cytosol. ATP:L-homoserine O-phosphotransferase (EC 2.7.1.39), encoded by sans:DK43_05030.
- H2O + O-Phospho-L-homoserine → Phosphate + L-Threonine in the cytosol. O-Phospho-L-homoserine phospho-lyase (adding water) (EC 4.2.3.1, 4.2.99.2), encoded by sans:DK43_09590.

Genes: kci:CKCE_0405, sans:DK43_04650, sans:DK43_05535, emt:CPZ25_004365, sans:DK43_05600, sans:DK43_08765, sans:DK43_00245, sans:DK43_00240, gtn:GTNG_2272, aqt:FN924_17770, sans:DK43_06530, tki:TKV_c12640, sans:DK43_05030, sans:DK43_09590, sans:DK43_05025